Glyoxylate and dicarboxylate metabolism in Pseudomonas putida KT2440
Subsystem of Pseudomonas_putida_KT2440_SEED_model (auz107/DS_Lab), a genome-scale metabolic model of Pseudomonas putida KT2440. It holds 11 reactions and 27 genes.
The model file names no subsystems; reactions are grouped by the subsystem or pathway that their identifiers have in BiGG, VMH, KEGG or MetaCyc, so a group may be only a fragment of its pathway.

1. glycolaldehyde:NAD+ oxidoreductase (rxn00979), EC 1.2.1.21
   H2O + NAD + Glycolaldehyde ⇌ NADH + 2 H+ + Glycolate  (cytosol)
   Genes: unknown gene

2. (S)-2-Hydroxy-acid:oxygen 2-oxidoreductase (rxn00333), EC 1.1.3.15
   O2 + Glycolate → H2O2 + Glyoxalate  (cytosol)
   Genes: peg.3706 and peg.3707 and peg.3708

3. Glyoxylate carboxy-lyase (dimerizing) (rxn00010), EC 4.1.1.47
   2 Glyoxalate + H+ → CO2 + Tartronate semialdehyde  (cytosol)
   Genes: peg.4243

4. Hydroxypyruvate ketol-isomerase (rxn01015), EC 5.3.1.22
   Hydroxypyruvate ⇌ Tartronate semialdehyde  (cytosol)
   Genes: peg.4244

5. (R)-Glycerate:NAD+ oxidoreductase (rxn01280), EC 1.1.1.60
   NAD + Glycerate ⇌ NADH + H+ + Tartronate semialdehyde  (cytosol)
   Genes: peg.4245

6. Isocitrate glyoxylate-lyase (rxn00336), EC 4.1.3.1
   Isocitrate ⇌ Succinate + Glyoxalate  (cytosol)
   Genes: peg.4065

7. 10-Formyltetrahydrofolate amidohydrolase (rxn00691), EC 3.5.1.10
   H2O + 10-Formyltetrahydrofolate → Formate + H+ + Tetrahydrofolate  (cytosol)
   Genes: (peg.324) or (peg.1356) or (peg.1925)

8. Formate:NAD+ oxidoreductase (rxn00371), EC 1.2.1.2
   NAD + Formate → NADH + CO2  (cytosol)
   Genes: (peg.485 and peg.486 and peg.487) or (peg.2162 and peg.2163 and peg.2164 and peg.2165)

9. glycine synthase (rxn00908), EC 2.1.2.10
   NAD + Glycine + Tetrahydrofolate → NADH + CO2 + NH3 + 5-10-Methylenetetrahydrofolate  (cytosol)
   Genes: (peg.980 and peg.979 and peg.977 and peg.4134) or (peg.5124 and peg.5123 and peg.5125 and peg.4134)

10. glycine synthase (rxn00908), EC 2.1.2.10
   NAD + Glycine + Tetrahydrofolate → NADH + CO2 + NH3 + 5-10-Methylenetetrahydrofolate  (cytosol)
   Genes: (peg.980 and peg.979 and peg.977 and peg.4134) or (peg.5124 and peg.5123 and peg.5125 and peg.4134)

11. hydrogen-peroxide:hydrogen-peroxide oxidoreductase (rxn00006), EC 1.11.1.21, 1.11.1.6
   2 H2O2 → 2 H2O + O2  (cytosol)
   Genes: (peg.115) or (peg.477) or (peg.2861)

Genes: peg.980, peg.979, peg.977, peg.4134, peg.5124, peg.5123, peg.5125, peg.4243, peg.3706, peg.3707, peg.3708, peg.4244, peg.4245, peg.485, peg.486, peg.487, peg.2162, peg.2163, peg.2164, peg.2165, peg.324, peg.1356, peg.1925, peg.115, peg.477, peg.2861, peg.4065